One subsystem of H. lacustris strain haep (asaldivar93/haematococcus_lacustris), a genome-scale metabolic model of an organism or community that the file does not name: 14 reactions and 5 genes.

reaction | equation | compartment | EC | gene rule | PMID
dihydrolipoyllysine-residue (2-methylpropanoyl)transferase, 2-Methylbutanoyl-CoA forming | S-(2-Methylbutanoyl)-dihydrolipoamide + CoA → (S)-2-Methylbutanoyl-CoA + Dihydrolipoamide | mitochondrion | 2.3.1.168 | KAL6759733.1 | -
2-methylacyl-coa dehydrogenase, trans-2-Methylbut-2-enoyl-CoA forming | (S)-2-Methylbutanoyl-CoA + FAD → trans-2-Methylbut-2-enoyl-CoA + FADH2 | mitochondrion | 1.3.99.3 | KAL6747212.1 | -
enoyl-coa hydratase, 3-Hydroxy-2-methylbutyryl-CoA forming | trans-2-Methylbut-2-enoyl-CoA + H2O → (S)-3-Hydroxy-2-methylbutyryl-CoA | mitochondrion | 4.2.1.17 | KAL6748639.1 | -
(2S,3S)-3-hydroxy-2-methylbutanoyl-CoA:NAD+ oxidoreductase | (S)-3-Hydroxy-2-methylbutyryl-CoA + NAD+ ⇌ 2-Methyl-3-acetoacetyl-CoA + H+ + NADH | mitochondrion | 1.1.1.178, 1.1.1.35 | KAL6748639.1 | -
dihydrolipoyllysine-residue (2-methylpropanoyl)transferase, Isobutyryl-CoA forming | S-(2-Methylpropanoyl)-dihydrolipoamide + CoA → Dihydrolipoamide + Isobutyryl-CoA | mitochondrion | 2.3.1.168 | KAL6759733.1 | -
2-methylacyl-coa dehydrogenase, 2-Methylprop-2-enoyl-CoA forming | FAD + Isobutyryl-CoA → 2-Methylprop-2-enoyl-CoA + FADH2 | mitochondrion | 1.3.8, 1.3.99.3 | KAL6747212.1 | -
enoyl-coa hydratase, 3-Hydroxyisobutyryl-CoA forming | 2-Methylprop-2-enoyl-CoA + H2O → (S)-3-Hydroxyisobutyryl-CoA | mitochondrion | 4.2.1.17 | KAL6748639.1 | -
dihydrolipoyllysine-residue (2-methylpropanoyl)transferase, Isovaleryl-CoA forming | S-(3-Methylbutanoyl)-dihydrolipoamide + CoA → Dihydrolipoamide + Isovaleryl-CoA | mitochondrion | 2.3.1.168 | KAL6759733.1 | -
isovaleryl-coa dehydrogenase | FAD + Isovaleryl-CoA → 3-Methylbut-2-enoyl-CoA + FADH2 | mitochondrion | 1.3.8.4, 1.3.8.7, 1.3.99.10 | KAL6747212.1 | -
enoyl-coa hydratase, 3-Hydroxyisovaleryl-CoA forming | 3-Methylbut-2-enoyl-CoA + H2O ⇌ 3-Hydroxyisovaleryl-CoA | mitochondrion | 4.2.1.17 | KAL6748639.1 | -
3-Hydroxy-2-methylpropanoate:NAD+ oxidoreductase | (S)-3-Hydroxyisobutyrate + NAD+ ⇌ H+ + (S)-Methylmalonate semialdehyde + NADH | mitochondrion | 1.1.1.31, 1.1.1.35 | KAL6748639.1 | -
aldehyde dehydrogenase (NAD+) | H2O + (S)-Methylmalonate semialdehyde + NAD+ → 2 H+ + Methylmalonate + NADH | mitochondrion | 1.2.1.3 | KAL6761955.1 | -
methylmalonate:CoA ligase (AMP-forming) | ATP + CoA + Methylmalonate → AMP + Diphosphate + mmcoa-R | mitochondrion | - | KAL6754793.1 | -
succinyl-CoA:acetoacetate CoA-transferase | Acetoacetate + Succinyl-CoA ⇌ Acetoacetyl-CoA + H+ + Succinate | mitochondrion | - | - | -

Genes: KAL6761955.1, KAL6759733.1, KAL6748639.1, KAL6747212.1, KAL6754793.1

Subsystem: G_Valine, leucine and isoleucine degradation